Vitamin B12 metabolism in Helicobacter pylori NQ1671
Subsystem of AGORA2 Helicobacter pylori NQ1671, a genome-scale metabolic model of Helicobacter pylori NQ1671, version 2.01. It holds 10 reactions and 1 gene.
Reactions are grouped by the subsystem they have in other AGORA2 strains.

- ATP + Cobinamide + H+ <-> Adenosyl cobinamide + triphosphate(5-) in the cytoplasm. Cobinamide adenyltransferase (EC 2.5.1.17), no gene assigned. MetaNetX MNXR81868.
- Adenosyl cobinamide + ATP -> Adenosyl cobinamide phosphate + ADP + H+ in the cytoplasm. Adenosyl cobinamide kinase (EC 2.7.1.156), no gene assigned. MetaNetX MNXR81559.
- Adenosyl cobinamide phosphate + GTP + H+ -> Adenosine-GDP-cobinamide + Diphosphate in the cytoplasm. Adenosyl cobinamide phosphate guanyltransferase (EC 2.7.1.156), no gene assigned. MetaNetX MNXR356.
- Adenosine-GDP-cobinamide + N1-(alpha-D-ribosyl)-5,6-dimethylbenzimidazole -> Adenosylcobalamin + GMP + H+ in the cytoplasm. Adenosylcobalamin 5-phosphate synthase (EC 3.1.3.73), no gene assigned. MetaNetX MNXR81563.
- 2 S-Adenosyl-L-methionine + Coproporphyrinogen III -> 2 CO2 + 2 5-Deoxyadenosine + 2 L-methionine + Protoporphyrinogen IX in the cytoplasm. Oxygen Independent coproporphyrinogen-III oxidase (EC 1.3.99.22), encoded by HPNQ1671_RS05695. MetaNetX MNXR1273.
- 3 Fumarate + Protoporphyrinogen IX -> Protoporphyrin + 3 Succinate in the cytoplasm. protoporphyrinogen oxidase (anaerobic) (EC 1.3.3.4), no gene assigned. MetaNetX MNXR69778.
- N1-(5-Phospho-alpha-D-ribosyl)-5,6-dimethylbenzimidazole + H2O -> phosphate + N1-(alpha-D-ribosyl)-5,6-dimethylbenzimidazole in the cytoplasm. alpha-ribazole 5-phosphate phosphatase (EC 3.1.3.-), no gene assigned. MetaNetX MNXR4671.
- 2 S-Adenosyl-L-methionine + Uroporphyrinogen III -> 2 S-Adenosyl-L-homocysteine + dihydrosirohydrochlorin + H+ in the cytoplasm. uroporphyrinogen methyltransferase (EC 2.1.1.107), no gene assigned. MetaNetX MNXR5286.
- dihydrosirohydrochlorin + NAD+ -> H+ + NADH + sirohydrochlorin in the cytoplasm. sirohydrochlorin dehydrogenase (NAD) (EC 1.3.1.76, 2.1.1.107), no gene assigned. MetaNetX MNXR69898.
- Fe2+ + sirohydrochlorin -> 3 H+ + Siroheme in the cytoplasm. sirohydrochlorin ferrochelatase (EC 2.1.1.107, 1.3.1.76, 4.99.1.4), no gene assigned. MetaNetX MNXR69900.